Organism: Rattus norvegicus
Category: Metabolic

## Reactions
1. NADH + Dihydroxyacetone phosphate + Hydrogen Ion => NAD + Glycerol 3-phosphate; catalyst: Glycerol-3-phosphate dehydrogenase [NAD(+)], cytoplasmic (Gpd1l)
2. Pentadecanoyl-CoA + Glycerol 3-phosphate => Coenzyme A + LPA(15:0/0:0); catalyst: Glycerol-3-phosphate acyltransferase 2, mitochondrial (Gpat2)
3. Transport: LPA(15:0/0:0) [Mitochondrial Outer Membrane] => LPA(15:0/0:0) [Endoplasmic Reticulum Membrane]
4. LPA(15:0/0:0) + cis-Vaccenoyl-CoA => Coenzyme A + PA(15:0/18:1(11Z)); catalyst: 1-acylglycerol-3-phosphate O-acyltransferase 1
5. Water + PA(15:0/18:1(11Z)) => DG(15:0/18:1(11Z)/0:0) + Phosphate; catalyst: Lipin 2
6. DG(15:0/18:1(11Z)/0:0) + Eicosapentaenoyl-CoA => Coenzyme A + TG(15:0/18:1(11Z)/20:5(5Z,8Z,11Z,14Z,17Z)); catalyst: Diacylglycerol O-acyltransferase (Dgat1)

## Linked pathways
Glycolysis via Dihydroxyacetone phosphate

## Proteins
Glycerol-3-phosphate dehydrogenase [NAD(+)] (Gpd1l, D3ZAP9); Glycerol-3-phosphate acyltransferase 2, mitochondrial (Gpat2, D3ZI76); 1-acylglycerol-3-phosphate O-acyltransferase 1; Lipin 2; Diacylglycerol O-acyltransferase 1 (Dgat1, Q9ERM3)

## Metabolites
Coenzyme A; DG(15:0/18:1(11Z)/0:0); Dihydroxyacetone phosphate; Eicosapentaenoyl-CoA; Glycerol 3-phosphate; Hydrogen Ion; LPA(15:0/0:0); NAD; NADH; PA(15:0/18:1(11Z)); Pentadecanoyl-CoA; Phosphate; TG(15:0/18:1(11Z)/20:5(5Z,8Z,11Z,14Z,17Z)); Water; cis-Vaccenoyl-CoA

## Summary
A triglyceride (TG, triacylglycerol, TAG, or triacylglyceride) is an ester derived from glycerol and three fatty acids. Triglycerides are the main constituents of body fat in humans and other animals, as well as vegetable fat. They are also present in the blood to enable the bidirectional transference of adipose fat and blood glucose from the liver, and are a major component of human skin oils (Wikipedia). De novo biosynthesis of triglycerides is also known as the phosphatidic acid pathway, and it is mainly associated with the liver and adipose tissue. All membrane-localized enzymes are coloured dark green in the image. First, dihydroxyacetone phosphate (or glycerone phosphate) from glycolysis is used by the cytosolic enzyme glycerol-3-phosphate dehydrogenase [NAD(+)] to synthesize sn-glycerol 3-phosphate. Second, the mitochondrial outer membrane enzyme glycerol-3-phosphate acyltransferase esterifies an acyl-group to the sn-1 position of sn-glycerol 3-phosphate to form 1-acyl-sn-glycerol 3-phosphate (lysophosphatidic acid or LPA). The next three steps are localized to the endoplasmic reticulum membrane. The enzyme 1-acyl-sn-glycerol-3-phosphate acyltransferase converts LPA into phosphatidic acid (1,2-diacyl-sn-glycerol 3-phosphate) by esterifying an acyl-group to the sn-2 position of the glycerol backbone. Next, magnesium-dependent phosphatidate phosphatase catalyzes the conversion of phosphatidic acid into diacylglycerol. Last, the enzyme diacylglycerol O-acyltransferase synthesizes triacylglycerol from diacylglycerol and a fatty acyl-CoA.

Pathway: De Novo Triacylglycerol Biosynthesis TG(15:0/18:1(11Z)/20:5(5Z,8Z,11Z,14Z,17Z)) (SMP0088871, PW089890)